A KEGG organism pathway
Organism: kgo
Projected from a reference pathway through KEGG orthologs, so not all of it need apply to this organism.

Reaction sequence 1:
(1) Octanoyl-[acp] => [Lipoyl-carrier protein E2]-N6-octanoyl-L-lysine. Octanoyl-[acp] + Lipoyl-carrier protein E2 <=> [Lipoyl-carrier protein E2]-N6-octanoyl-L-lysine + Acyl-carrier protein (R12427, EC 2.3.1.181). Catalysed by lipoyl(octanoyl) transferase: CEW81_17780.
(2) [Lipoyl-carrier protein E2]-N6-octanoyl-L-lysine => Enzyme N6-(dihydrolipoyl)lysine. [Lipoyl-carrier protein E2]-N6-octanoyl-L-lysine + [Fe-S] cluster scaffold protein carrying a [4Fe-4S]2+ cluster + 2 S-Adenosyl-L-methionine + 2 Reduced [2Fe-2S] ferredoxin + 8 H+ <=> Enzyme N6-(dihydrolipoyl)lysine + [Fe-S] cluster scaffold protein + 2 Hydrogen sulfide + 4 Fe2+ + 2 L-Methionine + 2 5'-Deoxyadenosine + 2 Oxidized [2Fe-2S] ferredoxin (R12423, EC 2.8.1.8). Catalysed by lipoyl synthase: lipA (CEW81_17790).
(3) From the substrate of step 1: Octanoyl-[acp] => [Glycine cleavage system H]-N6-octanoyl-L-lysine. Octanoyl-[acp] + Glycine cleavage system H <=> [Glycine cleavage system H]-N6-octanoyl-L-lysine + Acyl-carrier protein (R12428, EC 2.3.1.181). Catalysed by lipoyl(octanoyl) transferase: CEW81_17780.
(4) [Glycine cleavage system H]-N6-octanoyl-L-lysine => Dihydrolipoylprotein. [Glycine cleavage system H]-N6-octanoyl-L-lysine + [Fe-S] cluster scaffold protein carrying a [4Fe-4S]2+ cluster + 2 S-Adenosyl-L-methionine + 2 Reduced [2Fe-2S] ferredoxin + 8 H+ <=> Dihydrolipoylprotein + [Fe-S] cluster scaffold protein + 2 Hydrogen sulfide + 4 Fe2+ + 2 L-Methionine + 2 5'-Deoxyadenosine + 2 Oxidized [2Fe-2S] ferredoxin (R12424, EC 2.8.1.8). Catalysed by lipoyl synthase: lipA.

Reaction sequence 2 (genes listed for only part of it):
(1) Uroporphyrinogen III => Precorrin 2. Reaction R03194. No gene is listed for this step.
(2) Precorrin 2 => Sirohydrochlorin. Reaction R03947. No gene is listed for this step.
(3) Sirohydrochlorin => Cobalt-sirohydrochlorin. Sirohydrochlorin + Cobalt ion <=> Cobalt-sirohydrochlorin + 2 H+ (R05807, EC 4.99.1.3). Catalysed by sirohydrochlorin cobaltochelatase: CEW81_04875.
(4) Cobalt-sirohydrochlorin => Cobalt-factor III. Cobalt-sirohydrochlorin + S-Adenosyl-L-methionine <=> Cobalt-factor III + S-Adenosyl-L-homocysteine (R05808, EC 2.1.1.151). Catalysed by precorrin-2/cobalt-factor-2 C20-methyltransferase: CEW81_04880.
(5) Cobalt-factor III => Cobalt-precorrin 4. Reaction R11580. No gene is listed for this step.
(6) Cobalt-precorrin 4 => Cobalt-precorrin 5A. Cobalt-precorrin 4 + S-Adenosyl-L-methionine <=> Cobalt-precorrin 5A + S-Adenosyl-L-homocysteine (R05810, EC 2.1.1.271). Catalysed by precorrin-4/cobalt-precorrin-4 C11-methyltransferase: cobM (CEW81_04855).
(7) Cobalt-precorrin 5A => Cobalt-precorrin 5B. Cobalt-precorrin 5A + H2O <=> Cobalt-precorrin 5B + Acetaldehyde (R07772, EC 3.7.1.12). Catalysed by cobalt-precorrin 5A hydrolase: CEW81_04860.
(8) Cobalt-precorrin 5B => Cobalt-precorrin 6. Reaction R07773. No gene is listed for this step.
(9) Cobalt-precorrin 6 => Cobalt-dihydro-precorrin 6. Cobalt-precorrin 6 + NADH + H+ <=> Cobalt-dihydro-precorrin 6 + NAD+ (R05812, EC 1.3.1.106). Catalysed by precorrin-6A/cobalt-precorrin-6A reductase: CEW81_04870.
(10) Cobalt-dihydro-precorrin 6 => Cobalt-precorrin 7. Cobalt-dihydro-precorrin 6 + S-Adenosyl-L-methionine <=> Cobalt-precorrin 7 + S-Adenosyl-L-homocysteine + CO2 (R07774, EC 2.1.1.196). Catalysed by cobalt-precorrin-6B (C15)-methyltransferase: cbiT (CEW81_04850).
(11) Cobalt-precorrin 7 => Cobalt-precorrin 8. Reaction R07775. No gene is listed for this step.
(12) Cobalt-precorrin 8 <=> Cobyrinate (R05814, EC 5.4.99.60). Catalysed by precorrin-8X/cobalt-precorrin-8 methylmutase: cbiC (CEW81_04835).
(13) Cobyrinate => Cob(II)yrinate a,c diamide. Reaction R05815. No gene is listed for this step.

Reaction sequence 3 (genes listed for only part of it):
(1) Malonyl-[acyl-carrier protein] => Malonyl-[acp] methyl ester. Reaction R09543. No gene is listed for this step.
(2) Malonyl-[acp] methyl ester => 3-Ketoglutaryl-[acp] methyl ester. Malonyl-[acp] methyl ester + Malonyl-[acyl-carrier protein] <=> 3-Ketoglutaryl-[acp] methyl ester + CO2 + Acyl-carrier protein (R10115, EC 2.3.1.179, 2.3.1.41). Catalysed by 3-oxoacyl-[acyl-carrier-protein] synthase I: CEW81_15625; 3-oxoacyl-[acyl-carrier-protein] synthase II: CEW81_14860.
(3) 3-Ketoglutaryl-[acp] methyl ester => 3-Hydroxyglutaryl-[acp] methyl ester. 3-Ketoglutaryl-[acp] methyl ester + NADPH + H+ <=> 3-Hydroxyglutaryl-[acp] methyl ester + NADP+ (R10116, EC 1.1.1.100). Catalysed by 3-oxoacyl-[acyl-carrier protein] reductase: fabG (CEW81_14870), CEW81_15510.
(4) 3-Hydroxyglutaryl-[acp] methyl ester => Enoylglutaryl-[acp] methyl ester. 3-Hydroxyglutaryl-[acp] methyl ester <=> Enoylglutaryl-[acp] methyl ester + H2O (R10117, EC 4.2.1.59). Catalysed by 3-hydroxyacyl-[acyl-carrier-protein] dehydratase: fabZ (CEW81_20135).
(5) Enoylglutaryl-[acp] methyl ester => Glutaryl-[acp] methyl ester. Reaction R10118. No gene is listed for this step.
(6) Glutaryl-[acp] methyl ester => 3-Ketopimeloyl-[acp] methyl ester. Glutaryl-[acp] methyl ester + Malonyl-[acyl-carrier protein] <=> 3-Ketopimeloyl-[acp] methyl ester + CO2 + Acyl-carrier protein (R10119, EC 2.3.1.179, 2.3.1.41). Catalysed by 3-oxoacyl-[acyl-carrier-protein] synthase I: CEW81_15625; 3-oxoacyl-[acyl-carrier-protein] synthase II: CEW81_14860.
(7) 3-Ketopimeloyl-[acp] methyl ester => 3-Hydroxypimeloyl-[acp] methyl ester. 3-Ketopimeloyl-[acp] methyl ester + NADPH + H+ <=> 3-Hydroxypimeloyl-[acp] methyl ester + NADP+ (R10120, EC 1.1.1.100). Catalysed by 3-oxoacyl-[acyl-carrier protein] reductase: fabG, CEW81_15510.
(8) 3-Hydroxypimeloyl-[acp] methyl ester => Enoylpimeloyl-[acp] methyl ester. 3-Hydroxypimeloyl-[acp] methyl ester <=> Enoylpimeloyl-[acp] methyl ester + H2O (R10121, EC 4.2.1.59). Catalysed by 3-hydroxyacyl-[acyl-carrier-protein] dehydratase: fabZ.
(9) Enoylpimeloyl-[acp] methyl ester => Pimeloyl-[acyl-carrier protein] methyl ester. Reaction R10122. No gene is listed for this step.
(10) Pimeloyl-[acyl-carrier protein] methyl ester => Pimeloyl-[acyl-carrier protein]. Reaction R09725. No gene is listed for this step.

Reaction sequence 4 (genes listed for only part of it):
(1) D-Erythrose 4-phosphate <=> 4-Phospho-D-erythronate. D-Erythrose 4-phosphate + NAD+ + H2O <=> 4-Phospho-D-erythronate + NADH + H+ (R01825, EC 1.2.1.72). Catalysed by D-erythrose 4-phosphate dehydrogenase: CEW81_04225.
(2) 4-Phospho-D-erythronate <=> 2-Oxo-3-hydroxy-4-phosphobutanoate. 4-Phospho-D-erythronate + NAD+ <=> 2-Oxo-3-hydroxy-4-phosphobutanoate + NADH + H+ (R04210, EC 1.1.1.290). Catalysed by erythronate-4-phosphate dehydrogenase: CEW81_07405.
(3) 2-Oxo-3-hydroxy-4-phosphobutanoate <=> O-Phospho-4-hydroxy-L-threonine. Reaction R05085. No gene is listed for this step.
(4) O-Phospho-4-hydroxy-L-threonine => 2-Amino-3-oxo-4-phosphonooxybutyrate. O-Phospho-4-hydroxy-L-threonine + NAD+ <=> 2-Amino-3-oxo-4-phosphonooxybutyrate + NADH + H+ (R05681, EC 1.1.1.262). Catalysed by 4-hydroxythreonine-4-phosphate dehydrogenase: pdxA (CEW81_20840).
(5) 2-Amino-3-oxo-4-phosphonooxybutyrate => 3-Amino-2-oxopropyl phosphate. 2-Amino-3-oxo-4-phosphonooxybutyrate <=> 3-Amino-2-oxopropyl phosphate + CO2 (R07406, EC 1.1.1.262). Catalysed by 4-hydroxythreonine-4-phosphate dehydrogenase: pdxA.
(6) 3-Amino-2-oxopropyl phosphate => Pyridoxine phosphate. Reaction R05838. No gene is listed for this step.
(7) Pyridoxine phosphate => Pyridoxal phosphate. Pyridoxine phosphate + Oxygen <=> Hydrogen peroxide + Pyridoxal phosphate (R00278, EC 1.4.3.5). Catalysed by pyridoxamine 5'-phosphate oxidase: pdxH (CEW81_13060).

Reaction sequence 5 (genes listed for only part of it):
(1) UMP <=> UDP. ATP + UMP <=> ADP + UDP (R00158, EC 2.7.4.22). Catalysed by uridylate kinase: CEW81_20180.
(2) UDP <=> UTP. ATP + UDP <=> ADP + UTP (R00156, EC 2.7.4.6). Catalysed by nucleoside-diphosphate kinase: CEW81_06475.
(3) UTP => CTP. Reaction R00571 or R00573. No gene is listed for this step.
(4) CTP <=> CDP. ATP + CDP <=> ADP + CTP (R00570, EC 2.7.4.6). Catalysed by nucleoside-diphosphate kinase: CEW81_06475.

Reaction sequence 6 (genes listed for only part of it):
(1) L-Valine <=> 3-Methyl-2-oxobutanoic acid. Reaction R01214. No gene is listed for this step.
(2) 3-Methyl-2-oxobutanoic acid => 2-Dehydropantoate. 5,10-Methylenetetrahydrofolate + 3-Methyl-2-oxobutanoic acid + H2O <=> Tetrahydrofolate + 2-Dehydropantoate (R01226, EC 2.1.2.11). Catalysed by 3-methyl-2-oxobutanoate hydroxymethyltransferase: panB (CEW81_20325).
(3) 2-Dehydropantoate => (R)-Pantoate. (R)-Pantoate + NADP+ <=> 2-Dehydropantoate + NADPH + H+ (R02472, EC 1.1.1.169). Catalysed by 2-dehydropantoate 2-reductase: CEW81_18980.
(4) New starting compound: L-Aspartate => beta-Alanine. L-Aspartate <=> beta-Alanine + CO2 (R00489, EC 4.1.1.11). Catalysed by aspartate 1-decarboxylase: panD (CEW81_20335).
(5) (R)-Pantoate + beta-Alanine => Pantothenate. Reaction R02473. No gene is listed for this step.

Reaction sequence 7 (genes listed for only part of it):
(1) IMP => N6-(1,2-Dicarboxyethyl)-AMP. Reaction R01135. No gene is listed for this step.
(2) N6-(1,2-Dicarboxyethyl)-AMP => AMP. Reaction R01083. No gene is listed for this step.
(3) AMP => ADP. ATP + AMP <=> 2 ADP (R00127, EC 2.7.4.3). Catalysed by adenylate kinase: CEW81_18565.
(4) ADP => ATP. ATP + NDP <=> ADP + Nucleoside triphosphate (R00331, EC 2.7.4.6). Catalysed by nucleoside-diphosphate kinase: CEW81_06475.

Further reactions:
- 2-Succinylbenzoyl-CoA => 1,4-Dihydroxy-2-naphthoyl-CoA. 2-Succinylbenzoyl-CoA <=> 1,4-Dihydroxy-2-naphthoyl-CoA + H2O (R07263, EC 4.1.3.36). Catalysed by naphthoate synthase: CEW81_07945.
- 1,4-Dihydroxy-2-naphthoyl-CoA => 1,4-Dihydroxy-2-naphthoate. 1,4-Dihydroxy-2-naphthoyl-CoA + H2O <=> 1,4-Dihydroxy-2-naphthoate + CoA (R07262, EC 3.1.2.28). Catalysed by 1,4-dihydroxy-2-naphthoyl-CoA hydrolase: CEW81_11350.
- Precorrin 2 => Precorrin 3A. S-Adenosyl-L-methionine + Precorrin 2 <=> S-Adenosyl-L-homocysteine + Precorrin 3A + H+ (R03948, EC 2.1.1.130). Catalysed by precorrin-2/cobalt-factor-2 C20-methyltransferase: CEW81_04880.
- Precorrin 4 => Precorrin 5. S-Adenosyl-L-methionine + Precorrin 4 <=> S-Adenosyl-L-homocysteine + Precorrin 5 (R05181, EC 2.1.1.133). Catalysed by precorrin-4/cobalt-precorrin-4 C11-methyltransferase: cobM.
- Precorrin 6X => Precorrin 6Y. Precorrin 6Y + NADP+ <=> Precorrin 6X + NADPH + H+ (R05150, EC 1.3.1.54). Catalysed by precorrin-6A/cobalt-precorrin-6A reductase: CEW81_04870.
- Precorrin 8X <=> Hydrogenobyrinate (R05177, EC 5.4.99.61). Catalysed by precorrin-8X/cobalt-precorrin-8 methylmutase: cbiC.
- L-Glutamate => L-Glutamyl-tRNA(Glu). tRNA(Glu) + L-Glutamate + ATP <=> L-Glutamyl-tRNA(Glu) + Diphosphate + AMP (R05578, EC 6.1.1.17). Catalysed by glutamyl-tRNA synthetase: CEW81_06985.
- 5-Aminolevulinate => Porphobilinogen. 2 5-Aminolevulinate <=> Porphobilinogen + 2 H2O (R00036, EC 4.2.1.24). Catalysed by porphobilinogen synthase: CEW81_19260.
- Coproporphyrinogen III => Protoporphyrinogen IX. Coproporphyrinogen III + 2 S-Adenosyl-L-methionine <=> Protoporphyrinogen IX + 2 CO2 + 2 L-Methionine + 2 5'-Deoxyadenosine (R06895, EC 1.3.98.3). Catalysed by oxygen-independent coproporphyrinogen III oxidase: hemN (CEW81_24690).
- Protoporphyrin => Heme. Protoporphyrin + Fe2+ <=> Heme + 2 H+ (R00310, EC 4.98.1.1). Catalysed by protoporphyrin/coproporphyrin ferrochelatase: CEW81_18560.
- 5-Amino-6-(5'-phospho-D-ribitylamino)uracil => 5-Amino-6-(1-D-ribitylamino)uracil. 5-Amino-6-(5'-phospho-D-ribitylamino)uracil + H2O <=> 5-Amino-6-(1-D-ribitylamino)uracil + Orthophosphate (R07280, EC 3.1.3.104). Catalysed by FMN hydrolase / 5-amino-6-(5-phospho-D-ribitylamino)uracil phosphatase: CEW81_23820.
- D-Ribulose 5-phosphate => L-3,4-Dihydroxybutan-2-one 4-phosphate. D-Ribulose 5-phosphate <=> L-3,4-Dihydroxybutan-2-one 4-phosphate + Formate (R07281, EC 4.1.99.12). Catalysed by 3,4-dihydroxy 2-butanone 4-phosphate synthase: ribB (CEW81_03600).
- 6,7-Dimethyl-8-(D-ribityl)lumazine => Riboflavin. 2 6,7-Dimethyl-8-(D-ribityl)lumazine <=> Riboflavin + 5-Amino-6-(1-D-ribitylamino)uracil (R00066, EC 2.5.1.9). Catalysed by riboflavin synthase: CEW81_13180.
- Sulfur-carrier protein => Adenylyl-[sulfur-carrier protein]. Sulfur-carrier protein + ATP <=> Adenylyl-[sulfur-carrier protein] + Diphosphate (R07459, EC 2.7.7.73). Catalysed by sulfur carrier protein ThiS adenylyltransferase: CEW81_23455.
- Aminoimidazole ribotide => 4-Amino-2-methyl-5-(phosphooxymethyl)pyrimidine. Aminoimidazole ribotide + S-Adenosyl-L-methionine <=> 4-Amino-2-methyl-5-(phosphooxymethyl)pyrimidine + 5'-Deoxyadenosine + L-Methionine + Formate + CO (R03472, EC 4.1.99.17). Catalysed by phosphomethylpyrimidine synthase: CEW81_23445.
- 4-Amino-2-methyl-5-(phosphooxymethyl)pyrimidine => 4-Amino-5-hydroxymethyl-2-methylpyrimidine diphosphate. ATP + 4-Amino-2-methyl-5-(phosphooxymethyl)pyrimidine <=> ADP + 4-Amino-5-hydroxymethyl-2-methylpyrimidine diphosphate (R04509, EC 2.7.4.7). Catalysed by hydroxymethylpyrimidine/phosphomethylpyrimidine kinase: thiD (CEW81_08560).
- Demethylmenaquinol => Menaquinol. Demethylmenaquinol + S-Adenosyl-L-methionine <=> Menaquinol + S-Adenosyl-L-homocysteine (R09736, EC 2.1.1.163). Catalysed by demethylmenaquinone methyltransferase / 2-methoxy-6-polyprenyl-1,4-benzoquinol methylase: CEW81_23725.
- 4-Hydroxy-3-polyprenylbenzoate => 2-Polyprenylphenol. 2-Polyprenylphenol + CO2 <=> 4-Hydroxy-3-polyprenylbenzoate (R04985, EC 4.1.1.98). Catalysed by flavin prenyltransferase: CEW81_05165, CEW81_07495.
- 2-Polyprenyl-6-hydroxyphenol => 2-Polyprenyl-6-methoxyphenol. 2-Polyprenyl-6-hydroxyphenol + S-Adenosyl-L-methionine <=> 2-Polyprenyl-6-methoxyphenol + S-Adenosyl-L-homocysteine (R08769, EC 2.1.1.222). Catalysed by 2-polyprenyl-6-hydroxyphenyl methylase / 3-demethylubiquinone-9 3-methyltransferase: CEW81_08010.
- 2-Methoxy-6-all-trans-polyprenyl-1,4-benzoquinol => 5-Methoxy-2-methyl-3-(all-trans-polyprenyl)benzene-1,4-diol. S-Adenosyl-L-methionine + 2-Methoxy-6-all-trans-polyprenyl-1,4-benzoquinol <=> S-Adenosyl-L-homocysteine + 5-Methoxy-2-methyl-3-(all-trans-polyprenyl)benzene-1,4-diol (R09737, EC 2.1.1.201). Catalysed by demethylmenaquinone methyltransferase / 2-methoxy-6-polyprenyl-1,4-benzoquinol methylase: CEW81_23725.
- 5-Methoxy-2-methyl-3-(all-trans-polyprenyl)benzene-1,4-diol => 3-Demethylubiquinol. 5-Methoxy-2-methyl-3-(all-trans-polyprenyl)benzene-1,4-diol + Reduced acceptor + Oxygen <=> 3-Demethylubiquinol + Acceptor + H2O (R12067, EC 1.14.99.60). Catalysed by 3-demethoxyubiquinol 3-hydroxylase: ubiF (CEW81_17660).
- 3-Demethylubiquinol => Ubiquinol. S-Adenosyl-L-methionine + 3-Demethylubiquinol <=> S-Adenosyl-L-homocysteine + Ubiquinol (R12657, EC 2.1.1.64). Catalysed by 2-polyprenyl-6-hydroxyphenyl methylase / 3-demethylubiquinone-9 3-methyltransferase: CEW81_08010.
- Cob(II)yrinate a,c diamide => Adenosyl cobyrinate a,c diamide. 2 ATP + 2 Cob(II)yrinate a,c diamide + [Reduced NADPH---hemoprotein reductase] <=> 2 Triphosphate + 2 Adenosyl cobyrinate a,c diamide + [Oxidized NADPH---hemoprotein reductase] (R12184, EC 2.5.1.17). Catalysed by cob(I)alamin adenosyltransferase: cobO (CEW81_13915).
- Adenosyl cobyrinate hexaamide => Adenosyl cobinamide. ATP + Adenosyl cobyrinate hexaamide + (R)-1-Aminopropan-2-ol <=> ADP + Orthophosphate + Adenosyl cobinamide (R07302, EC 6.3.1.10). Catalysed by adenosylcobinamide-phosphate synthase: CEW81_04830.
- Adenosyl cobyrinate hexaamide => Adenosyl cobinamide phosphate. Adenosyl cobyrinate hexaamide + D-1-Aminopropan-2-ol O-phosphate + ATP <=> Adenosyl cobinamide phosphate + ADP + Orthophosphate (R06529, EC 6.3.1.10). Catalysed by adenosylcobinamide-phosphate synthase: CEW81_04830.
- N1-(5-Phospho-alpha-D-ribosyl)-5,6-dimethylbenzimidazole => alpha-Ribazole. N1-(5-Phospho-alpha-D-ribosyl)-5,6-dimethylbenzimidazole + H2O <=> alpha-Ribazole + Orthophosphate (R04594, EC 3.1.3.73). Catalysed by alpha-ribazole phosphatase: CEW81_17740.
- Coproporphyrin III => Fe-coproporphyrin III. Fe-coproporphyrin III + 2 H+ <=> Coproporphyrin III + Fe2+ (R11329, EC 4.99.1.9). Catalysed by protoporphyrin/coproporphyrin ferrochelatase: CEW81_18560.
- Quinolinate => Nicotinate D-ribonucleotide. Nicotinate D-ribonucleotide + Diphosphate + CO2 <=> Quinolinate + 5-Phospho-alpha-D-ribose 1-diphosphate (R03348, EC 2.4.2.19). Catalysed by nicotinate-nucleotide pyrophosphorylase (carboxylating): CEW81_20525.
- D-Fructose 6-phosphate => D-Mannose 6-phosphate. D-Mannose 6-phosphate <=> D-Fructose 6-phosphate (R00772, EC 5.3.1.8). Catalysed by mannose-6-phosphate isomerase: CEW81_12920.
- Dihydrofolate <=> Tetrahydrofolate. Tetrahydrofolate + NAD+ <=> Dihydrofolate + NADH + H+ (R00936, EC 1.5.1.3). Catalysed by dihydrofolate reductase: folA (CEW81_20860).
- Dihydrofolate <=> Tetrahydrofolate. Tetrahydrofolate + NADP+ <=> Dihydrofolate + NADPH + H+ (R00939, EC 1.5.1.3). Catalysed by dihydrofolate reductase: folA.
- 2-Polyprenylphenol => 2-Polyprenyl-6-hydroxyphenol. 2-Polyprenylphenol + Prephenate + Acceptor <=> 2-Polyprenyl-6-hydroxyphenol + Phenylpyruvate + CO2 + Reduced acceptor (R13439, EC 1.97.1.15). Catalysed by 2-(all-trans-polyprenyl)phenol 6-hydroxylase (prephenate) UbiU: CEW81_03040.
- 5-Methoxy-2-methyl-3-(all-trans-polyprenyl)benzene-1,4-diol => 3-Demethylubiquinol. 5-Methoxy-2-methyl-3-(all-trans-polyprenyl)benzene-1,4-diol + Prephenate + Acceptor <=> 3-Demethylubiquinol + Phenylpyruvate + CO2 + Reduced acceptor (R13441, EC 1.97.1.15). Catalysed by 2-(all-trans-polyprenyl)phenol 6-hydroxylase (prephenate) UbiU: CEW81_03040.
- D-4'-Phosphopantothenate => (R)-4'-Phosphopantothenoyl-L-cysteine. CTP + D-4'-Phosphopantothenate + L-Cysteine <=> CMP + Diphosphate + (R)-4'-Phosphopantothenoyl-L-cysteine (R04231, EC 6.3.2.5). Catalysed by phosphopantothenoylcysteine decarboxylase / phosphopantothenate---cysteine ligase: CEW81_00855.
- (R)-4'-Phosphopantothenoyl-L-cysteine => Pantetheine 4'-phosphate. (R)-4'-Phosphopantothenoyl-L-cysteine <=> Pantetheine 4'-phosphate + CO2 (R03269, EC 4.1.1.36). Catalysed by phosphopantothenoylcysteine decarboxylase / phosphopantothenate---cysteine ligase: CEW81_00855.
- Pantetheine 4'-phosphate => Dephospho-CoA. ATP + Pantetheine 4'-phosphate <=> Diphosphate + Dephospho-CoA (R03035, EC 2.7.7.3). Catalysed by pantetheine-phosphate adenylyltransferase: CEW81_00880.
- Thiamin monophosphate => Thiamine. Thiamin monophosphate + H2O <=> Thiamine + Orthophosphate (R02135, EC 3.1.3.1). Catalysed by alkaline phosphatase: CEW81_19210.
- Carbamoyl phosphate => N-Carbamoyl-L-aspartate. Carbamoyl phosphate + L-Aspartate <=> Orthophosphate + N-Carbamoyl-L-aspartate (R01397, EC 2.1.3.2). Catalysed by aspartate carbamoyltransferase regulatory subunit: CEW81_22010.
- N-Carbamoyl-L-aspartate => (S)-Dihydroorotate. (S)-Dihydroorotate + H2O <=> N-Carbamoyl-L-aspartate (R01993, EC 3.5.2.3). Catalysed by dihydroorotase: CEW81_15050, CEW81_22085.
- Orotate + 5-Phospho-alpha-D-ribose 1-diphosphate => Orotidine 5'-phosphate. Orotidine 5'-phosphate + Diphosphate <=> Orotate + 5-Phospho-alpha-D-ribose 1-diphosphate (R01870, EC 2.4.2.10). Catalysed by orotate phosphoribosyltransferase: CEW81_00840.
- Orotidine 5'-phosphate => UMP. Orotidine 5'-phosphate <=> UMP + CO2 (R00965, EC 4.1.1.23). Catalysed by orotidine-5'-phosphate decarboxylase: pyrF (CEW81_13795).
- Iminoaspartate => Quinolinate. Quinolinate + 2 H2O + Orthophosphate <=> Iminoaspartate + Glycerone phosphate (R04292, EC 2.5.1.72). Catalysed by quinolinate synthase: CEW81_17240.
- (8S)-3',8-Cyclo-7,8-dihydroguanosine 5'-triphosphate => Precursor Z. (8S)-3',8-Cyclo-7,8-dihydroguanosine 5'-triphosphate + H2O <=> Precursor Z + Diphosphate (R11372, EC 4.6.1.17). Catalysed by cyclic pyranopterin monophosphate synthase: moaC (CEW81_17060).
- Precursor Z => Molybdopterin. Precursor Z + 2 Thiocarboxy-[sulfur-carrier protein] <=> Molybdopterin + 2 Sulfur-carrier protein (R09395, EC 2.8.1.12). Catalysed by molybdopterin synthase catalytic subunit: moaE (CEW81_17050).
- Molybdopterin => Adenylated molybdopterin. ATP + Molybdopterin <=> Diphosphate + Adenylated molybdopterin (R09726, EC 2.7.7.75). Catalysed by molybdopterin adenylyltransferase: moaB (CEW81_17065); molybdopterin adenylyltransferase: CEW81_21040.
- L-Glutamate => gamma-L-Glutamyl-L-cysteine. ATP + L-Glutamate + L-Cysteine <=> ADP + Orthophosphate + gamma-L-Glutamyl-L-cysteine (R00894, EC 6.3.2.2). Catalysed by glutamate---cysteine ligase: gshA (CEW81_05395).
- 7,8-Dihydroneopterin 3'-triphosphate => 7,8-Dihydroneopterin. 7,8-Dihydroneopterin 3'-triphosphate + 3 H2O <=> 7,8-Dihydroneopterin + 3 Orthophosphate (R04620, EC 3.1.3.1). Catalysed by alkaline phosphatase: CEW81_19210.
- Phylloquinone => Phylloquinol. Phylloquinone + NADH + H+ <=> Phylloquinol + NAD+ (R03816, EC 1.6.5.2). Catalysed by NAD(P)H dehydrogenase (quinone): wrbA (CEW81_15325).
- 7,8-Dihydroneopterin 3'-triphosphate => 6-Pyruvoyltetrahydropterin. 7,8-Dihydroneopterin 3'-triphosphate <=> 6-Pyruvoyltetrahydropterin + Triphosphate (R04286, EC 4.2.3.12). Catalysed by 6-pyruvoyltetrahydropterin/6-carboxytetrahydropterin synthase: queD (CEW81_05075).
- Menaquinone => Menaquinol. Menaquinone + H+ + NADH <=> Menaquinol + NAD+ (R02964, EC 1.6.5.2). Catalysed by NAD(P)H dehydrogenase (quinone): wrbA.
- NAD+ => NADP+. ATP + NAD+ <=> ADP + NADP+ (R00104, EC 2.7.1.23). Catalysed by NAD+ kinase: ppnK (CEW81_05570).
- Dihydrofolate <=> Folate. Dihydrofolate + NAD+ <=> Folate + NADH + H+ (R02235, EC 1.5.1.3). Catalysed by dihydrofolate reductase: folA.
- Folate => Tetrahydrofolate. Tetrahydrofolate + 2 NAD+ <=> Folate + 2 NADH + 2 H+ (R00937, EC 1.5.1.3). Catalysed by dihydrofolate reductase: folA.
- Folate => Tetrahydrofolate. Tetrahydrofolate + 2 NADP+ <=> Folate + 2 NADPH + 2 H+ (R00940, EC 1.5.1.3). Catalysed by dihydrofolate reductase: folA.
- Dihydrofolate <=> Folate. Dihydrofolate + NADP+ <=> Folate + NADPH + H+ (R02236, EC 1.5.1.3). Catalysed by dihydrofolate reductase: folA.
- 4-Amino-5-hydroxymethyl-2-methylpyrimidine => 4-Amino-2-methyl-5-(phosphooxymethyl)pyrimidine. ATP + 4-Amino-5-hydroxymethyl-2-methylpyrimidine <=> ADP + 4-Amino-2-methyl-5-(phosphooxymethyl)pyrimidine (R03471, EC 2.7.1.49). Catalysed by hydroxymethylpyrimidine/phosphomethylpyrimidine kinase: thiD.
- 5-(2-Hydroxyethyl)-4-methylthiazole => 4-Methyl-5-(2-phosphooxyethyl)thiazole. ATP + 5-(2-Hydroxyethyl)-4-methylthiazole <=> ADP + 4-Methyl-5-(2-phosphooxyethyl)thiazole (R04448, EC 2.7.1.50). Catalysed by hydroxyethylthiazole kinase: CEW81_08555.
- Enzyme N6-(dihydrolipoyl)lysine <=> Enzyme N6-(lipoyl)lysine. Enzyme N6-(dihydrolipoyl)lysine + NAD+ <=> Enzyme N6-(lipoyl)lysine + NADH + H+ (R07618, EC 1.8.1.4). Catalysed by dihydrolipoyl dehydrogenase: lpdA (CEW81_20475).
- Pyridoxal <=> Pyridoxal phosphate. ATP + Pyridoxal <=> ADP + Pyridoxal phosphate (R00174, EC 2.7.1.35). Catalysed by pyridoxine kinase: pdxK (CEW81_06880).
- L-Methionine => S-Adenosyl-L-methionine. Orthophosphate + Diphosphate + S-Adenosyl-L-methionine <=> ATP + L-Methionine + H2O (R00177, EC 2.5.1.6). Catalysed by S-adenosylmethionine synthetase: metK (CEW81_04150).
- Nicotinamide => Nicotinate. Nicotinamide + H2O <=> Nicotinate + Ammonia (R01268, EC 3.5.1.19). Catalysed by nicotinamidase/pyrazinamidase: CEW81_14335.
- Cob(I)alamin => Cobamide coenzyme. ATP + Cob(I)alamin <=> Triphosphate + Cobamide coenzyme (R01492, EC 2.5.1.17). Catalysed by cob(I)alamin adenosyltransferase: cobO.
- Pyridoxine <=> Pyridoxine phosphate. ATP + Pyridoxine <=> ADP + Pyridoxine phosphate (R01909, EC 2.7.1.35). Catalysed by pyridoxine kinase: pdxK.
- L-Cysteine => [Enzyme]-S-sulfanylcysteine. [Enzyme]-cysteine + L-Cysteine <=> [Enzyme]-S-sulfanylcysteine + L-Alanine (R07460, EC 2.8.1.7). Catalysed by cysteine desulfurase: CEW81_06395.
- 7,8-Dihydrobiopterin => Tetrahydrobiopterin. Tetrahydrobiopterin + NADP+ <=> 7,8-Dihydrobiopterin + NADPH + H+ (R11765, EC 1.5.1.3). Catalysed by dihydrofolate reductase: folA.

Other genes on the map:
- CEW81_03045: SCP2 domain-containing protein [K24843]

Name of this pathway: Biosynthesis of cofactors - kgo
KEGG pathway kgo01240
Class: Pathway map

Modules complete in this genome:
- Lipoic acid biosynthesis, plants and bacteria, octanoyl-ACP => dihydrolipoyl-E2/H (M00881)
